# Base excision repair - Yersinia pestis Harbin35
KEGG pathway ypj03410
Organism: Yersinia pestis Harbin35 (Prokaryotes > Bacteria > Enterobacteria > Yersinia)
Genes are placed on KEGG's reference pathway by orthology. The organism may not use every step.
Class: Genetic Information Processing > Replication and repair

Base excision repair (BER) is the predominant DNA damage repair pathway for the processing of small base lesions, derived from oxidation and alkylation damages. BER is normally defined as DNA repair initiated by lesion-specific DNA glycosylases and completed by either of the two sub-pathways: short-patch BER where only one nucleotide is replaced and long-patch BER where 2-13 nucleotides are replaced. Each sub-pathway of BER relies on the formation of protein complexes that assemble at the site of the DNA lesion and facilitate repair in a coordinated fashion. This process of complex formation appears to provide an increase in specificity and efficiency to the BER pathway, thereby facilitating the maintenance of genome integrity by preventing the accumulation of highly toxic repair intermediates.

Genes:
nth (CH55_329): endonuclease III [K10773; EC 3.2.2.-, 4.2.99.18]
ung (CH55_1464): uracil-DNA glycosylase [K03648; EC 3.2.2.27]
mutY (CH55_3589): A/G-specific adenine glycosylase [K03575; EC 3.2.2.31]
mutM (CH55_3013): DNA-formamidopyrimidine glycosylase [K10563; EC 3.2.2.23, 4.2.99.18]
CH55_841: hhH-GPD superbase excision DNA repair family protein [K01247; EC 3.2.2.21]
tag (CH55_2756): DNA-3-methyladenine glycosylase I family protein [K01246; EC 3.2.2.20]
CH55_4168: uracil DNA glycosylase superfamily protein [K21929; EC 3.2.2.27]
xth (CH55_570): exodeoxyribonuclease III [K01142; EC 3.1.11.2]
CH55_1242: apurinic endonuclease family protein [K01151; EC 3.1.21.2]
polA (CH55_2439): DNA polymerase I [K02335; EC 2.7.7.7]
recJ (CH55_3650): single-stranded-DNA-specific exonuclease RecJ [K07462; EC 3.1.-.-]
CH55_3001: NAD-dependent DNA ligase adenylation domain protein [K01972; EC 6.5.1.2]
ligA (CH55_4084): DNA ligase, NAD-dependent [K01972; EC 6.5.1.2]
